One subsystem of Model Exported from COBRA Toolbox (hongzhonglu/yeast_GEM_multi_omics_analysis), a genome-scale metabolic model of Saccharomyces cerevisiae S288C: 4 reactions and 2 genes.

- H+ (s_0799) <=> H+ (s_3094) in the cytoplasm. H+ transport, mitochondrion-mitochondrial membrane, no gene assigned.
- glycerol 3-phosphate (s_0770) <=> glycerol 3-phosphate (s_3218) in the cytoplasm. glycerol 3-phosphate transport, mitochondrion-mitochondrial membrane, no gene assigned.
- phosphate (s_1326) <=> phosphate (s_3228) in the cytoplasm. phosphate transport, mitochondrion-mitochondrial membrane, encoded by PIC2 or MIR1.
- diphosphate (s_0636) <=> diphosphate (s_3095) in the cytoplasm. diphosphate transport, mitochondrion-mitochondrial membrane, no gene assigned.

Subsystem: Transport [m, mm]